A KEGG organism pathway
Organism: Candidatus Portiera aleyrodidarum BT-QVLC (Prokaryotes > Bacteria > other Gammaproteobacteria > Portiera)
Genes are placed on KEGG's reference pathway by orthology. The organism may not use every step.

## Reaction sequence 1 (genes listed for only part of it)
1. Pyruvate => (R)-2-Methylmalate. Reaction R07399. No gene is listed for this step.
2. (R)-2-Methylmalate <=> 2-Methylmaleate. (R)-2-Methylmalate <=> 2-Methylmaleate + H2O (R03896, EC 4.2.1.35). Catalysed by 3-isopropylmalate/(R)-2-methylmalate dehydratase large subunit: leuC (PAQ_158); 3-isopropylmalate/(R)-2-methylmalate dehydratase small subunit: leuD (PAQ_037).
3. 2-Methylmaleate <=> D-erythro-3-Methylmalate. 2-Methylmaleate + H2O <=> D-erythro-3-Methylmalate (R03898, EC 4.2.1.35). Catalysed by 3-isopropylmalate/(R)-2-methylmalate dehydratase large subunit: leuC; 3-isopropylmalate/(R)-2-methylmalate dehydratase small subunit: leuD.
4. D-erythro-3-Methylmalate <=> 2-Oxobutanoate. 2-Oxobutanoate + CO2 + NADH + H+ <=> D-erythro-3-Methylmalate + NAD+ (R00994, EC 1.1.1.85). Catalysed by 3-isopropylmalate dehydrogenase: leuB (PAQ_038).

## Further reactions
* Pyruvate => (S)-2-Acetolactate. (S)-2-Acetolactate + CO2 <=> 2 Pyruvate (R00226, EC 2.2.1.6). Catalysed by acetolactate synthase I/II/III large subunit: ilvI (PAQ_283); acetolactate synthase I/III small subunit: ilvH (PAQ_284).

The pathway described above: C5-Branched dibasic acid metabolism - Candidatus Portiera aleyrodidarum BT-QVLC
KEGG pathway plr00660
Class: Metabolism > Carbohydrate metabolism
